A KEGG organism pathway
Organism: Staphylococcus aureus subsp. aureus ST228/16035 (MRSA) (Prokaryotes > Bacteria > Bacilli > Staphylococcus)
Projected from a reference pathway through KEGG orthologs, so not all of it need apply to this organism.
Only part of this genome's gene assignments is listed here.

[Reaction sequence 1]
(1) Acetyl-CoA <=> Acetyl phosphate. Acetyl-CoA + Orthophosphate <=> CoA + Acetyl phosphate (R00230, EC 2.3.1.8). Catalysed by phosphate acetyltransferase: pta (SAI4T8_1004520).
(2) Acetyl phosphate <=> Acetate. ATP + Acetate <=> ADP + Acetyl phosphate (R00315, EC 2.7.2.1). Catalysed by acetate kinase: ackA (SAI4T8_1012500).

[Further reactions]
* L-Glutamate => 2-Oxoglutarate. L-Glutamate + NAD+ + H2O <=> 2-Oxoglutarate + Ammonia + NADH + H+ (R00243, EC 1.4.1.2). Catalysed by glutamate dehydrogenase: gudB (SAI4T8_1006690).
* Taurine => 5-L-Glutamyl-taurine. (5-L-Glutamyl)-peptide + Taurine <=> Peptide + 5-L-Glutamyl-taurine (R01687, EC 2.3.2.2). Catalysed by gamma-glutamyltranspeptidase / glutathione hydrolase: SAI4T8_1001560.
* L-Alanine <=> Pyruvate. L-Alanine + NAD+ + H2O <=> Pyruvate + Ammonia + NADH + H+ (R00396, EC 1.4.1.1). Catalysed by alanine dehydrogenase: ald2 (SAI4T8_1010400), ald (SAI4T8_1012480).

The pathway described above: Taurine and hypotaurine metabolism - Staphylococcus aureus subsp. aureus ST228/16035 (MRSA)
KEGG pathway sauq00430
Class: Metabolism > Metabolism of other amino acids

[Modules complete in this genome]
* Phosphate acetyltransferase-acetate kinase pathway, acetyl-CoA => acetate (M00579)
